A KEGG organism pathway
Organism: Benincasa hispida (wax gourd) (Eukaryotes > Plants > Eudicots > Cucumber family) (part 3 of 5)
Genes are placed on KEGG's reference pathway by orthology. The organism may not use every step.

## Reaction sequence 37 (genes listed for only part of it)
Step 2: ADP-glucose <=> Amylose. ADP-glucose + Amylose <=> ADP + Amylose (R02421, EC 2.4.1.21, 2.4.1.242). Catalysed by starch synthase: 120073194, SS4 (120073338), SS3 (120082859), SS2 (120090264); granule-bound starch synthase: GBSS1 (120092762).
Step 3: Amylose <=> Starch (R02110, EC 2.4.1.18). Catalysed by 1,4-alpha-glucan branching enzyme: 120075311, EMB2729 (120085681), 120090452.
Step 4: Starch <=> Maltodextrin. Starch + n H2O <=> (n+1) Maltodextrin (R11261, EC 3.2.1.68). Catalysed by isoamylase: ISA1 (120071202), ISA3 (120084564), DBE1 (120085916).
Step 5: Maltodextrin <=> 1-alpha-D-[(1->4)-alpha-D-Glucosyl](n-1)-alpha-D-glucopyranoside. Reaction R01824. No gene is listed for this step.
Step 6: 1-alpha-D-[(1->4)-alpha-D-Glucosyl](n-1)-alpha-D-glucopyranoside <=> alpha,alpha-Trehalose. Reaction R11256. No gene is listed for this step.

## Reaction sequence 38
Step 1: Chorismate <=> Prephenate. Reaction R01715 (CM1, CM2, 120091225, 120092093), as in step 1 of reaction sequence 31.
Step 2: Prephenate <=> Phenylpyruvate. Prephenate <=> Phenylpyruvate + H2O + CO2 (R01373, EC 4.2.1.51, 4.2.1.91). Catalysed by arogenate/prephenate dehydratase: 120073408, 120082669, 120083723, 120087587, 120087646, 120088755.
Step 3: Phenylpyruvate <=> L-Phenylalanine. L-Phenylalanine + 2-Oxoglutarate <=> Phenylpyruvate + L-Glutamate (R00694, EC 2.6.1.1, 2.6.1.5, 2.6.1.9). Catalysed by aspartate aminotransferase, chloroplastic: ASP5 (120074959); tyrosine aminotransferase: TAT7 (120087057), 120089218, 120089352; histidinol-phosphate aminotransferase: 120086745; aspartate aminotransferase, cytoplasmic: ASP3 (120085573); aspartate aminotransferase, mitochondrial: 120073366, ASP1 (120077890); bifunctional aspartate aminotransferase and glutamate/aspartate-prephenate aminotransferase: AAT.

## Reaction sequence 39 (genes listed for only part of it)
Step 1: L-Tryptophan <=> Tryptamine. L-Tryptophan <=> Tryptamine + CO2 (R00685, EC 4.1.1.105, 4.1.1.28). Catalysed by aromatic-L-amino-acid/L-tryptophan decarboxylase: AAS (120078708), 120082851.
Step 2: Tryptamine <=> Serotonin. Reaction R12659. No gene is listed for this step.
Step 3: Serotonin <=> N-Acetylserotonin. Acetyl-CoA + Serotonin <=> CoA + N-Acetylserotonin (R02911, EC 2.3.1.87). Catalysed by aralkylamine N-acetyltransferase: NSI (120072585), 120081819.
Step 4: N-Acetylserotonin <=> Melatonin. S-Adenosyl-L-methionine + N-Acetylserotonin <=> S-Adenosyl-L-homocysteine + Melatonin (R03130, EC 2.1.1.4). Catalysed by caffeic acid 3-O-methyltransferase / acetylserotonin O-methyltransferase / flavone 3'-O-methyltransferase: OMT1, 120089696, 120090274, 120090551, 120091798; acetylserotonin O-methyltransferase, plant: 120077400, 120077402, 120077513, 120077597, 120077655, 120078470, 120078495, 120078540, 120078594, 120088849.

## Reaction sequence 40
Step 1: p-Coumaroyl-CoA <=> Isoliquiritigenin. p-Coumaroyl-CoA + 3 Malonyl-CoA + NADPH + H+ <=> Isoliquiritigenin + 4 CoA + 3 CO2 + NADP+ + H2O (R06568, EC 2.3.1.170). Catalysed by chalcone synthase: 120073252, 120081484, 120092577.
Step 2: Isoliquiritigenin <=> Liquiritigenin (R06556, EC 5.5.1.6). Catalysed by chalcone isomerase: TT5, CHIL.

## Further reactions
- trans,trans-Farnesyl diphosphate <=> Presqualene diphosphate. 2 trans,trans-Farnesyl diphosphate <=> Diphosphate + Presqualene diphosphate (R00702, EC 2.5.1.21). Catalysed by farnesyl-diphosphate farnesyltransferase: 120088762.
- Presqualene diphosphate <=> Squalene. Presqualene diphosphate + NADPH + H+ <=> Diphosphate + Squalene + NADP+ (R02872, EC 2.5.1.21). Catalysed by farnesyl-diphosphate farnesyltransferase: 120088762.
- Squalene <=> (S)-2,3-Epoxysqualene. Squalene + Oxygen + [Reduced NADPH---hemoprotein reductase] <=> (S)-2,3-Epoxysqualene + [Oxidized NADPH---hemoprotein reductase] + H2O (R02874, EC 1.14.14.17). Catalysed by squalene monooxygenase: 120076479, 120077762, 120087280.
- Lanosterol <=> 4,4-Dimethyl-5alpha-cholesta-8,14,24-trien-3beta-ol. Lanosterol + 3 [Reduced NADPH---hemoprotein reductase] + 3 Oxygen <=> 4,4-Dimethyl-5alpha-cholesta-8,14,24-trien-3beta-ol + Formate + 3 [Oxidized NADPH---hemoprotein reductase] + 4 H2O (R05640, EC 1.14.14.154). Catalysed by sterol 14alpha-demethylase: CYP51G1.
- 4,4-Dimethyl-5alpha-cholesta-8,14,24-trien-3beta-ol <=> 14-Demethyllanosterol. 14-Demethyllanosterol + NADP+ <=> 4,4-Dimethyl-5alpha-cholesta-8,14,24-trien-3beta-ol + NADPH + H+ (R05639, EC 1.3.1.70). Catalysed by Delta14-sterol reductase: FK.
- Zymosterol <=> Fecosterol. S-Adenosyl-L-methionine + Zymosterol <=> S-Adenosyl-L-homocysteine + Fecosterol (R04427, EC 2.1.1.41). Catalysed by sterol 24-C-methyltransferase: 120089794, 120091030.
- Isopentenyl phosphate <=> Isopentenyl diphosphate. ATP + Isopentenyl phosphate <=> ADP + Isopentenyl diphosphate (R10093, EC 2.7.4.26). Catalysed by isopentenyl phosphate kinase: 120079784.
- (S)-2,3-Epoxysqualene <=> beta-Amyrin (R06469, EC 5.4.99.39). Catalysed by beta-amyrin synthase: 120069943, 120075890, 120079834, 120080055.
- beta-Amyrin <=> Oleanolic acid. beta-Amyrin + 3 Oxygen + 3 [Reduced NADPH---hemoprotein reductase] <=> Oleanolic acid + 3 [Oxidized NADPH---hemoprotein reductase] + 4 H2O (R10924, EC 1.14.14.126). Catalysed by beta-amyrin 28-monooxygenase: 120069984, 120070901.
- (+)-Pinoresinol <=> Lariciresinol. Lariciresinol + NADP+ <=> (+)-Pinoresinol + NADPH + H+ (R10225, EC 1.23.1.1). Catalysed by pinoresinol/lariciresinol reductase: 120077628, 120078251.
- Lariciresinol <=> Secoisolariciresinol. Secoisolariciresinol + NADP+ <=> Lariciresinol + NADPH + H+ (R10226, EC 1.23.1.2). Catalysed by pinoresinol/lariciresinol reductase: 120077628, 120078251.
- 4-Hydroxybenzoate + all-trans-Polyprenyl diphosphate <=> 4-Hydroxy-3-polyprenylbenzoate. all-trans-Polyprenyl diphosphate + 4-Hydroxybenzoate <=> 4-Hydroxy-3-polyprenylbenzoate + Diphosphate (R05000, EC 2.5.1.39). Catalysed by 4-hydroxybenzoate polyprenyltransferase: PPT1 (120091997).
- 2-Methoxy-6-all-trans-polyprenyl-1,4-benzoquinol <=> 5-Methoxy-2-methyl-3-(all-trans-polyprenyl)benzene-1,4-diol. S-Adenosyl-L-methionine + 2-Methoxy-6-all-trans-polyprenyl-1,4-benzoquinol <=> S-Adenosyl-L-homocysteine + 5-Methoxy-2-methyl-3-(all-trans-polyprenyl)benzene-1,4-diol (R09737, EC 2.1.1.201). Catalysed by 2-methoxy-6-polyprenyl-1,4-benzoquinol methylase: 120083175.
- 3,4-Dihydroxy-L-phenylalanine <=> 4,5-seco-Dopa. 3,4-Dihydroxy-L-phenylalanine + Oxygen <=> 4,5-seco-Dopa (R08836, EC 1.13.11.-). Catalysed by 4,5-DOPA dioxygenase extradiol: 120074377, 120074378.
- Indoleglycerol phosphate <=> Indole. Indoleglycerol phosphate <=> Indole + D-Glyceraldehyde 3-phosphate (R02340, EC 4.2.1.20). Catalysed by tryptophan synthase alpha chain: 120078112, 120092200; tryptophan synthase beta chain: 120082612, 120084117, 120086861; tryptophan synthase beta chain: TSBTYPE2.
- S-Adenosyl-L-methionine <=> Nicotianamine. 3 S-Adenosyl-L-methionine <=> 3 5'-Methylthioadenosine + Nicotianamine (R00075, EC 2.5.1.43). Catalysed by nicotianamine synthase: 120070769, 120071986, 120080081, 120080591.
- Formononetin <=> 2'-Hydroxyformononetin. Formononetin + [Reduced NADPH---hemoprotein reductase] + Oxygen <=> 2'-Hydroxyformononetin + [Oxidized NADPH---hemoprotein reductase] + H2O (R06560, EC 1.14.14.89, 1.14.14.90). Catalysed by isoflavone/4'-methoxyisoflavone 2'-hydroxylase: 120068873, 120073472, 120073756, 120087733, 120087862, 120088480, 120088601, 120088769, 120088875, 120089042, 120089212, 120089372.
- Canthaxanthin <=> Phoenicoxanthin. Canthaxanthin + 2 Reduced ferredoxin + H+ + Oxygen <=> Phoenicoxanthin + 2 Oxidized ferredoxin + H2O (R07568, EC 1.14.15.24). Catalysed by beta-carotene 3-hydroxylase: 120069730, 120092958.
- Phoenicoxanthin <=> Astaxanthin. Phoenicoxanthin + 2 Reduced ferredoxin + H+ + Oxygen <=> Astaxanthin + 2 Oxidized ferredoxin + H2O (R07572, EC 1.14.15.24). Catalysed by beta-carotene 3-hydroxylase: 120069730, 120092958.
- Naringenin <=> Dihydrokaempferol. Naringenin + 2-Oxoglutarate + Oxygen <=> Dihydrokaempferol + Succinate + CO2 (R02444, EC 1.14.11.9). Catalysed by naringenin 3-dioxygenase: 120068304, F3H (120069023).
- L-Arogenate <=> L-Phenylalanine. L-Arogenate <=> L-Phenylalanine + H2O + CO2 (R00691, EC 4.2.1.51, 4.2.1.91). Catalysed by arogenate/prephenate dehydratase: 120073408, 120082669, 120083723, 120087587, 120087646, 120088755.
- L-Glutamate + L-Cysteine => gamma-L-Glutamyl-L-cysteine. ATP + L-Glutamate + L-Cysteine <=> ADP + Orthophosphate + gamma-L-Glutamyl-L-cysteine (R00894, EC 6.3.2.2). Catalysed by glutamate---cysteine ligase: GSH1 (120067689).
- (S)-2,3-Epoxysqualene <=> Cucurbitadienol (R09688, EC 5.4.99.33). Catalysed by cucurbitadienol synthase: 120068021.
- Cucurbitadienol <=> 11-Oxocucurbitadienol. Cucurbitadienol + 2 [Reduced NADPH---hemoprotein reductase] + 2 Oxygen <=> 11-Oxocucurbitadienol + 2 [Oxidized NADPH---hemoprotein reductase] + 3 H2O (R12007, EC 1.14.14.71). Catalysed by cucurbitadienol 11-hydroxylase / 11-oxocucurbitadienol 20-hydroxylase: 120083895.
- 11-Oxocucurbitadienol <=> 11-Carbonyl-20beta-hydroxycucurbitadienol. 11-Oxocucurbitadienol + [Reduced NADPH---hemoprotein reductase] + Oxygen <=> 11-Carbonyl-20beta-hydroxycucurbitadienol + [Oxidized NADPH---hemoprotein reductase] + H2O (R12831, EC 1.14.14.-). Catalysed by cucurbitadienol 11-hydroxylase / 11-oxocucurbitadienol 20-hydroxylase: 120083895.
- 11-Carbonyl-20beta-hydroxycucurbitadienol <=> 11-Carbonyl-2beta,20beta-dihydroxycucurbitadienol. 11-Carbonyl-20beta-hydroxycucurbitadienol + [Reduced NADPH---hemoprotein reductase] + Oxygen <=> 11-Carbonyl-2beta,20beta-dihydroxycucurbitadienol + [Oxidized NADPH---hemoprotein reductase] + H2O (R12832, EC 1.14.14.-). Catalysed by 11-carbonyl-20beta-hydroxycucurbitadienol 2-hydroxylase: 120092909.
- 19-Hydroxycucurbitadienol <=> 19,25-Dihydroxycucurbitadienol. 19-Hydroxycucurbitadienol + [Reduced NADPH---hemoprotein reductase] + Oxygen <=> 19,25-Dihydroxycucurbitadienol + [Oxidized NADPH---hemoprotein reductase] + H2O (R12834, EC 1.14.14.-). Catalysed by 19-hydroxycucurbitadienol 25-hydroxylase: 120092922.
- beta-Sitosterol <=> Stigmasterol. beta-Sitosterol + NADPH + H+ + Oxygen <=> Stigmasterol + NADP+ + 2 H2O (R07489, EC 1.14.19.41). Catalysed by sterol 22-desaturase: 120074625.
- 24-Methylenecholesterol <=> 24-epi-Campesterol. 24-Methylenecholesterol + NADPH + H+ <=> 24-epi-Campesterol + NADP+ (R11096, EC 1.3.1.-). Catalysed by Delta24-sterol reductase: 120070196, DWF1.
- 24-epi-Campesterol <=> Brassicasterol. 24-epi-Campesterol + NADPH + H+ + Oxygen <=> Brassicasterol + NADP+ + 2 H2O (R11097, EC 1.14.19.41). Catalysed by sterol 22-desaturase: 120074625.
- Campest-4-en-3-one <=> 5alpha-Campestan-3-one. Campest-4-en-3-one + NADPH + H+ <=> 5alpha-Campestan-3-one + NADP+ (R07429, EC 1.3.1.22). Catalysed by steroid 5-alpha-reductase: DET2.
- Campestanol <=> 6-Deoxocathasterone. Campestanol + Oxygen + [Reduced NADPH---hemoprotein reductase] <=> 6-Deoxocathasterone + [Oxidized NADPH---hemoprotein reductase] + H2O (R07454, EC 1.14.14.178). Catalysed by steroid 22S-hydroxylase: DWF4; steroid 22S-hydroxylase: 120079590.
- 6-Deoxocathasterone <=> 6-Deoxoteasterone. 6-Deoxocathasterone + Oxygen <=> 6-Deoxoteasterone + H2O (R07448, EC 1.14.-.-). Catalysed by 3-epi-6-deoxocathasterone 23-monooxygenase: ROT3; 3-epi-6-deoxocathasterone 23-monooxygenase: CYP90D1, 120091319.
- 6-Deoxoteasterone <=> 3-Dehydro-6-deoxoteasterone. 6-Deoxoteasterone + [Reduced NADPH---hemoprotein reductase] + Oxygen <=> 3-Dehydro-6-deoxoteasterone + [Oxidized NADPH---hemoprotein reductase] + 2 H2O (R12965, EC 1.14.19.79). Catalysed by 3beta,22alpha-dihydroxysteroid 3-dehydrogenase: CPD.
- 6-Oxocampestanol <=> Cathasterone. 6-Oxocampestanol + Oxygen + NADPH <=> Cathasterone + NADP+ + H2O (R07430, EC 1.14.13.-). Catalysed by steroid 22S-hydroxylase: DWF4.
- Cathasterone <=> Teasterone. Cathasterone + Oxygen + Reduced acceptor <=> Teasterone + H2O + Acceptor (R07431, EC 1.14.-.-). Catalysed by 3-epi-6-deoxocathasterone 23-monooxygenase: ROT3; 3-epi-6-deoxocathasterone 23-monooxygenase: CYP90D1, 120091319.
- Typhasterol <=> Castasterone. Typhasterol + NADPH + H+ + Oxygen <=> Castasterone + NADP+ + H2O (R07470, EC 1.14.-.-). Catalysed by typhasterol/6-deoxotyphasterol 2alpha-hydroxylase: 120068854, 120069982, 120091128.
- trans,trans-Farnesyl diphosphate <=> ditrans,polycis-Polyprenyl diphosphate. trans,trans-Farnesyl diphosphate + n Isopentenyl diphosphate <=> ditrans,polycis-Polyprenyl diphosphate + n Diphosphate (R05556, EC 2.5.1.87). Catalysed by ditrans,polycis-polyprenyl diphosphate synthase: 120067446, 120070226, LEW1 (120087670), CPT4 (120089205).
- trans,trans-Farnesyl diphosphate <=> S-Farnesyl protein. trans,trans-Farnesyl diphosphate + Protein-cysteine <=> S-Farnesyl protein + Diphosphate (R09844, EC 2.5.1.58). Catalysed by protein farnesyltransferase subunit beta: ERA1 (120089773); protein farnesyltransferase/geranylgeranyltransferase type-1 subunit alpha: FTA (120087890).
- S-Farnesyl protein <=> Protein C-terminal S-farnesyl-L-cysteine. S-Farnesyl protein + H2O <=> Protein C-terminal S-farnesyl-L-cysteine + Peptide (R09845, EC 3.4.24.84). Catalysed by STE24 endopeptidase: ATSTE24 (120067304); intramembrane prenyl-peptidase: FACE2 (120091625).
- Protein C-terminal S-farnesyl-L-cysteine <=> Protein C-terminal S-farnesyl-L-cysteine methyl ester. S-Adenosyl-L-methionine + Protein C-terminal S-farnesyl-L-cysteine <=> S-Adenosyl-L-homocysteine + Protein C-terminal S-farnesyl-L-cysteine methyl ester (R04496, EC 2.1.1.100). Catalysed by protein-S-isoprenylcysteine O-methyltransferase: 120068867, 120069537.
- Farnesylcysteine <=> 2-trans,6-trans-Farnesal. Farnesylcysteine + Oxygen + H2O <=> 2-trans,6-trans-Farnesal + L-Cysteine + Hydrogen peroxide (R09562, EC 1.8.3.5, 1.8.3.6). Catalysed by prenylcysteine oxidase / farnesylcysteine lyase: FCLY (120073321).
- Protein C-terminal S-farnesyl-L-cysteine <=> Protein C-terminal S-farnesyl-L-cysteine methyl ester. Protein C-terminal S-farnesyl-L-cysteine + Methanol <=> Protein C-terminal S-farnesyl-L-cysteine methyl ester + H2O (R09846, EC 3.1.1.-). Catalysed by prenylcysteine alpha-carboxyl methylesterase: PCME (120068016), 120069611, 120080830.
- Lanosterol <=> 4,4-Dimethyl-5alpha-cholesta-8,14,24-trien-3beta-ol. Lanosterol + 6 Reduced ferredoxin + 6 H+ + 3 Oxygen <=> 4,4-Dimethyl-5alpha-cholesta-8,14,24-trien-3beta-ol + Formate + 6 Oxidized ferredoxin + 4 H2O (R12323, EC 1.14.15.36). Catalysed by sterol 14alpha-demethylase: CYP51G1.
- Zymosterol <=> 5alpha-Cholest-8-en-3beta-ol. Zymosterol + NADPH + H+ <=> 5alpha-Cholest-8-en-3beta-ol + NADP+ (R07498, EC 1.3.1.72). Catalysed by Delta24-sterol reductase: 120070196, DWF1.
- Acyl-carrier protein + Malonyl-CoA <=> Malonyl-[acyl-carrier protein]. Malonyl-CoA + Acyl-carrier protein <=> CoA + Malonyl-[acyl-carrier protein] (R01626, EC 2.3.1.39). Catalysed by [acyl-carrier-protein] S-malonyltransferase: EMB3147 (120082437).
- Acetyl-CoA + Oxaloacetate <=> Citrate. ATP + Citrate + CoA <=> ADP + Orthophosphate + Acetyl-CoA + Oxaloacetate (R00352, EC 2.3.3.8). Catalysed by ATP citrate (pro-S)-lyase: ACLA-3 (120071886), 120075649, 120075796, ACLB-1 (120092487).
- Acetyl-CoA <=> Malonyl-CoA. ATP + Acetyl-CoA + HCO3- <=> ADP + Orthophosphate + Malonyl-CoA (R00742, EC 6.4.1.2). Catalysed by acetyl-CoA carboxylase, biotin carboxylase subunit: CAC2 (120073874); acetyl-CoA carboxylase carboxyl transferase subunit alpha: CAC3 (120073345), 120082850; acetyl-CoA carboxylase carboxyl transferase subunit beta: accD (65340036); acetyl-CoA carboxylase biotin carboxyl carrier protein: 120071878, CAC1 (120080571); acetyl-CoA carboxylase / biotin carboxylase 1: 120067234.
- Acetaldehyde <=> Acetate. Acetaldehyde + NAD+ + H2O <=> Acetate + NADH + H+ (R00710, EC 1.2.1.3). Catalysed by aldehyde dehydrogenase (NAD+): ALDH3F1 (120069178), 120072304, 120080226, 120086827, 120087223, 120087742; aldehyde dehydrogenase family 7 member A1: ALDH7B4 (120086160).
- Acetate <=> Acetyl-CoA. ATP + Acetate + CoA <=> AMP + Diphosphate + Acetyl-CoA (R00235, EC 6.2.1.1). Catalysed by acetyl-CoA synthetase: 120068313, 120086652; acetate/butyrate---CoA ligase: AAE7 (120081656).
- Propanoyl-CoA + Acetyl-CoA <=> 2-Methylacetoacetyl-CoA. Propanoyl-CoA + Acetyl-CoA <=> CoA + 2-Methylacetoacetyl-CoA (R00927, EC 2.3.1.16). Catalysed by acetyl-CoA acyltransferase 1: PKT4, KAT5, 120092446.
- cis-beta-D-Glucosyl-2-hydroxycinnamate <=> cis-2-Hydroxycinnamate. cis-beta-D-Glucosyl-2-hydroxycinnamate + H2O <=> cis-2-Hydroxycinnamate + D-Glucose (R04998, EC 3.2.1.21). Catalysed by beta-glucosidase: 120070691, 120071535, 120071556, 120071571, 120071573, 120071577, 120072106, 120072355, BGLU40 (120076517), BGLU42 (120080442), BGLU41 (120086081), 120090301, 120091465, 120091476, 120091720; beta-glucosidase: 120071138, 120081540, 120081541, 120082769, 120083083, 120087956, 120091518, 120091530, 120091948; beta-glucosidase: 120070362, 120080863, 120083137, 120083881, 120084808, 120086124, 120086125, 120086572, 120091970.
- trans-Cinnamate <=> Cinnamoyl-CoA. ATP + trans-Cinnamate + CoA <=> AMP + Diphosphate + Cinnamoyl-CoA (R02255, EC 6.2.1.12). Catalysed by 4-coumarate--CoA ligase: 120070821, 120078524, 120080379, ACOS5, 120082987, 120082988, 120083754, 120085203, 120085310, 4CL3, 120090749, 120091777.
- Cinnamoyl-CoA <=> p-Coumaroyl-CoA. Cinnamoyl-CoA + [Reduced NADPH---hemoprotein reductase] + Oxygen <=> p-Coumaroyl-CoA + [Oxidized NADPH---hemoprotein reductase] + H2O (R08815, EC 1.14.14.91). Catalysed by trans-cinnamate 4-monooxygenase: 120079060, 120079601, 120080215, 120083555, C4H.
- p-Coumaroyl-CoA <=> p-Coumaroyl quinic acid. p-Coumaroyl-CoA + Quinate <=> CoA + p-Coumaroyl quinic acid (R07432, EC 2.3.1.133). Catalysed by shikimate O-hydroxycinnamoyltransferase: 120071003, 120076424, 120076478, GLC, 120082231, 120083539, HCT.
- p-Coumaroyl quinic acid <=> Chlorogenate. p-Coumaroyl quinic acid + [Reduced NADPH---hemoprotein reductase] + Oxygen <=> Chlorogenate + [Oxidized NADPH---hemoprotein reductase] + H2O (R04342, EC 1.14.14.96). Catalysed by 5-O-(4-coumaroyl)-D-quinate 3'-monooxygenase: CYP98A3.
- Caffeoyl-CoA <=> Chlorogenate. Caffeoyl-CoA + Quinate <=> CoA + Chlorogenate (R01945, EC 2.3.1.133). Catalysed by shikimate O-hydroxycinnamoyltransferase: 120071003, 120076424, 120076478, GLC, 120082231, 120083539, HCT.
- Caffeoyl-CoA <=> Eriodictyol chalcone. Caffeoyl-CoA + 3 Malonyl-CoA <=> Eriodictyol chalcone + 4 CoA + 3 CO2 (R07988, EC 2.3.1.74). Catalysed by chalcone synthase: 120073252, 120081484, 120092577.
- Very-long-chain acyl-CoA + Malonyl-CoA <=> Very-long-chain 3-oxoacyl-CoA. Very-long-chain acyl-CoA + Malonyl-CoA <=> Very-long-chain 3-oxoacyl-CoA + CO2 + CoA (R10825, EC 2.3.1.199). Catalysed by 3-ketoacyl-CoA synthase: 120069716, KCS1 (120070313), KCS11 (120071086), 120072283, 120076586, 120076666, KCS19 (120081149), 120081505, 120082037, 120082767, KCS10 (120085719), KCS20 (120087953), 120089423, KCS7 (120090277).
- Malonyl-CoA <=> Dodecanoyl-[acyl-carrier protein]. Malonyl-CoA + Acetyl-CoA <=> Dodecanoyl-[acyl-carrier protein] (R11671). Catalysed by 3-oxoacyl-[acyl-carrier protein] reductase: 120074199, 120074934, 120091405; enoyl-[acyl-carrier protein] reductase I: 120071562, 120089455; [acyl-carrier-protein] S-malonyltransferase: EMB3147.
- 4-Hydroxybenzoate + all-trans-Nonaprenyl diphosphate <=> 3-Nonaprenyl-4-hydroxybenzoate. all-trans-Nonaprenyl diphosphate + 4-Hydroxybenzoate <=> Diphosphate + 3-Nonaprenyl-4-hydroxybenzoate (R07273, EC 2.5.1.39). Catalysed by 4-hydroxybenzoate polyprenyltransferase: PPT1.
- (9Z,12Z,15Z)-Octadecatrienoic acid <=> 9(S)-HPOT. (9Z,12Z,15Z)-Octadecatrienoic acid + Oxygen <=> 9(S)-HPOT (R07864, EC 1.13.11.12). Catalysed by lipoxygenase: LOX6, 120085966, 120086674, 120087584, 120087904, 120088071, 120088280, 120088659, 120088864.
- 9(S)-HPOT <=> 9,10-EOT. 9(S)-HPOT <=> 9,10-EOT + H2O (R07865, EC 4.2.1.92). Catalysed by hydroperoxide dehydratase: AOS, 120077097, 120078612.
- 9(S)-HPOT <=> 3,6-Nonadienal + 9-Oxononanoic acid. 9(S)-HPOT <=> 9-Oxononanoic acid + 3,6-Nonadienal (R07868). Catalysed by hydroperoxide lyase: HPL1 (120077364).
- (9Z,12Z,15Z)-Octadecatrienoic acid <=> 2(R)-HPOT. (9Z,12Z,15Z)-Octadecatrienoic acid + Oxygen <=> 2(R)-HPOT (R12775, EC 1.13.11.92). Catalysed by fatty acid alpha-dioxygenase: 120071394, DOX1 (120089994), 120091882.
- 13(S)-HPOT <=> 3-Hexenal + 12-Oxo-9(Z)-dodecenoic acid. 13(S)-HPOT <=> 12-Oxo-9(Z)-dodecenoic acid + 3-Hexenal (R07870). Catalysed by hydroperoxide lyase: HPL1.
- 3-Hexenal <=> 3-Hexenol. 3-Hexenal + NADH + H+ <=> 3-Hexenol + NAD+ (R10783, EC 1.1.1.1). Catalysed by alcohol dehydrogenase class-P: 120084791, 120084793, 120086238, 120087196.
- Mandelonitrile <=> Hydrogen cyanide. Mandelonitrile <=> Hydrogen cyanide + Benzaldehyde (R01767, EC 4.1.2.10). Catalysed by (R)-mandelonitrile lyase: 120079226, 120079227, 120079228, 120079550, 120080282, 120080549, 120086734.
- L-Cysteine + Hydrogen cyanide <=> 3-Cyano-L-alanine. L-Cysteine + Hydrogen cyanide <=> Hydrogen sulfide + 3-Cyano-L-alanine (R03524, EC 4.4.1.9). Catalysed by L-3-cyanoalanine synthase/ cysteine synthase: CYSC1.
- 3-Cyano-L-alanine <=> L-Aspartate. 3-Cyano-L-alanine + 2 H2O <=> L-Aspartate + Ammonia (R00486, EC 3.5.5.4). Catalysed by beta-cyano-L-alanine hydratase/nitrilase: 120083021.
- L-Aspartate <=> Oxaloacetate. L-Aspartate + 2-Oxoglutarate <=> Oxaloacetate + L-Glutamate (R00355, EC 2.6.1.1). Catalysed by aspartate aminotransferase, chloroplastic: ASP5; aspartate aminotransferase, cytoplasmic: ASP3; aspartate aminotransferase, mitochondrial: 120073366, ASP1.
- Oxaloacetate <=> Phosphoenolpyruvate. ATP + Oxaloacetate <=> ADP + Phosphoenolpyruvate + CO2 (R00341, EC 4.1.1.49). Catalysed by phosphoenolpyruvate carboxykinase (ATP): 120073971, 120086378, 120090920.
- Pyruvate <=> Phosphoenolpyruvate. ATP + Pyruvate <=> ADP + Phosphoenolpyruvate (R00200, EC 2.7.1.40). Catalysed by pyruvate kinase: PKP-ALPHA (120067071), 120067512, PKP3 (120070033), 120073841, 120074493, 120081545, 120088273, 120091829.
- Pyruvate <=> Acetyl-CoA. Pyruvate + CoA + NAD+ <=> Acetyl-CoA + CO2 + NADH + H+ (R00209, EC 1.2.1.104). Catalysed by pyruvate dehydrogenase E1 component subunit alpha: 120067765, 120075660, 120080781; pyruvate dehydrogenase E1 component subunit beta: MAB1 (120067922), 120083247; dihydrolipoyl dehydrogenase: 120068211, 120068470, 120082158; pyruvate dehydrogenase E2 component (dihydrolipoyllysine-residue acetyltransferase): LTA3 (120075428), LTA2 (120081681), EMB3003 (120086559), 120090629.
- Caffeate <=> Caffeoyl-CoA. ATP + Caffeate + CoA <=> AMP + Diphosphate + Caffeoyl-CoA (R01943, EC 6.2.1.12). Catalysed by 4-coumarate--CoA ligase: 120070821, 120078524, 120080379, ACOS5, 120082987, 120082988, 120083754, 120085203, 120085310, 4CL3, 120090749, 120091777.
- Caffeate <=> Ferulate. S-Adenosyl-L-methionine + Caffeate <=> S-Adenosyl-L-homocysteine + Ferulate (R03366, EC 2.1.1.68). Catalysed by caffeic acid 3-O-methyltransferase / acetylserotonin O-methyltransferase / flavone 3'-O-methyltransferase: OMT1, 120089696, 120090274, 120090551, 120091798.
- Ferulate <=> Feruloyl-CoA. ATP + Ferulate + CoA <=> AMP + Diphosphate + Feruloyl-CoA (R02194, EC 6.2.1.12). Catalysed by 4-coumarate--CoA ligase: 120070821, 120078524, 120080379, ACOS5, 120082987, 120082988, 120083754, 120085203, 120085310, 4CL3, 120090749, 120091777.
- 5-Hydroxyferuloyl-CoA <=> 5-Hydroxyconiferaldehyde. 5-Hydroxyferuloyl-CoA + NADPH + H+ <=> 5-Hydroxyconiferaldehyde + CoA + NADP+ (R06569, EC 1.2.1.44). Catalysed by cinnamoyl-CoA reductase: 120086819, 120089690, 120089691, 120091358, 120091417.
- 5-Hydroxyconiferaldehyde <=> 5-Hydroxyconiferyl alcohol. 5-Hydroxyconiferaldehyde + NADPH + H+ <=> 5-Hydroxyconiferyl alcohol + NADP+ (R06570, EC 1.1.1.195). Catalysed by cinnamyl-alcohol dehydrogenase: 120068591, ATCAD4, 120078707, 120087207, 120087808, 120089263; cinnamyl-alcohol dehydrogenase: 120073918, 120082698.
- 5-Hydroxyconiferyl alcohol <=> Sinapyl alcohol. 5-Hydroxyconiferyl alcohol + S-Adenosyl-L-methionine <=> Sinapyl alcohol + S-Adenosyl-L-homocysteine (R06577, EC 2.1.1.68). Catalysed by caffeic acid 3-O-methyltransferase / acetylserotonin O-methyltransferase / flavone 3'-O-methyltransferase: OMT1, 120089696, 120090274, 120090551, 120091798.
- Sinapyl alcohol <=> Syringyl lignin (R03919, EC 1.11.1.7). Catalysed by peroxidase: 120067101, 120067870, 120068301, 120068580, 120069282, 120069284, 120070034, 120070184, 120071797, 120072007, 120072008, 120072540, 120072717, 120072905, 120072914, 120072928, 120074223, 120074266, 120075944, 120076232, 120076346, 120076495, PER64 (120076527), 120076697, 120077467, 120077578, 120078144, 120078255, 120078459, 120078614, 120078704, 120079044, 120081121, 120081818, 120082048, 120082395, RHS18 (120082549), PRXR1 (120083102), 120083601, 120083624, 120083832, 120084544, 120084578, 120084580, 120085328, 120085380, 120087151, 120087220, 120087269, 120087275, 120087579, 120087856, 120088325, 120088546, 120088559, 120088602, 120088645, 120088651, 120088665, 120088670, 120088737, 120088822, 120088879, 120089207, 120089289, 120089309, 120089510, 120090461, 120091308, 120092078, 120092970; peroxiredoxin 6: PER1 (120069609).
- 5-Hydroxyferuloyl-CoA <=> Sinapoyl-CoA. 5-Hydroxyferuloyl-CoA + S-Adenosyl-L-methionine <=> Sinapoyl-CoA + S-Adenosyl-L-homocysteine (R06578, EC 2.1.1.104). Catalysed by caffeoyl-CoA O-methyltransferase: CCOAOMT1, 120081254, 120081836.
- Scopoletin <=> Scopolin. UDP-glucose + Scopoletin <=> UDP + Scopolin (R03594, EC 2.4.1.128). Catalysed by scopoletin glucosyltransferase: 120077482, 120077901, 120078120, 120078151, 120078475, 120082980.
- Ferulate <=> 5-Hydroxyferulic acid. Ferulate + NADPH + H+ + Oxygen <=> 5-Hydroxyferulic acid + NADP+ + H2O (R07440, EC 1.14.13.-). Catalysed by ferulate-5-hydroxylase: 120074482, 120078529.
- 5-Hydroxyferulic acid <=> Sinapate. S-Adenosyl-L-methionine + 5-Hydroxyferulic acid <=> S-Adenosyl-L-homocysteine + Sinapate (R02379, EC 2.1.1.68). Catalysed by caffeic acid 3-O-methyltransferase / acetylserotonin O-methyltransferase / flavone 3'-O-methyltransferase: OMT1, 120089696, 120090274, 120090551, 120091798.
- Sinapate <=> Sinapoyl-CoA. ATP + Sinapate + CoA <=> AMP + Diphosphate + Sinapoyl-CoA (R02221, EC 6.2.1.12). Catalysed by 4-coumarate--CoA ligase: 120070821, 120078524, 120080379, ACOS5, 120082987, 120082988, 120083754, 120085203, 120085310, 4CL3, 120090749, 120091777.
- 5-Hydroxyferulic acid <=> 5-Hydroxyferuloyl-CoA. 5-Hydroxyferulic acid + CoA + ATP <=> 5-Hydroxyferuloyl-CoA + AMP + Diphosphate (R06583, EC 6.2.1.12). Catalysed by 4-coumarate--CoA ligase: 120070821, 120078524, 120080379, ACOS5, 120082987, 120082988, 120083754, 120085203, 120085310, 4CL3, 120090749, 120091777.
- L-Tyrosine <=> 3,4-Dihydroxy-L-phenylalanine. Oxygen + 2 L-Tyrosine <=> 2 3,4-Dihydroxy-L-phenylalanine (R00031, EC 1.10.3.1). Catalysed by polyphenol oxidase: 120082828, 120089835.
- 3,4-Dihydroxy-L-phenylalanine <=> Dopamine. 3,4-Dihydroxy-L-phenylalanine <=> Dopamine + CO2 (R02080, EC 4.1.1.28). Catalysed by aromatic-L-amino-acid/L-tryptophan decarboxylase: AAS, 120082851.
- Dopamine <=> 3,4-Dihydroxyphenylacetaldehyde. Dopamine + H2O + Oxygen <=> 3,4-Dihydroxyphenylacetaldehyde + Ammonia + Hydrogen peroxide (R04300, EC 1.4.3.21). Catalysed by primary-amine oxidase: 120067030, 120067072, 120067074, 120068938, 120071150, 120092971.
- L-Tyrosine <=> 3-(4-Hydroxyphenyl)pyruvate. L-Tyrosine + 2-Oxoglutarate <=> 3-(4-Hydroxyphenyl)pyruvate + L-Glutamate (R00734, EC 2.6.1.1, 2.6.1.5, 2.6.1.9). Catalysed by aspartate aminotransferase, chloroplastic: ASP5; tyrosine aminotransferase: TAT7, 120089218, 120089352; histidinol-phosphate aminotransferase: 120086745; aspartate aminotransferase, cytoplasmic: ASP3; aspartate aminotransferase, mitochondrial: 120073366, ASP1; bifunctional aspartate aminotransferase and glutamate/aspartate-prephenate aminotransferase: AAT.
- L-Tyrosine <=> Tyramine. L-Tyrosine <=> Tyramine + CO2 (R00736, EC 4.1.1.28). Catalysed by aromatic-L-amino-acid/L-tryptophan decarboxylase: AAS, 120082851.
- Caffeic aldehyde <=> Caffeoyl-CoA. Caffeic aldehyde + CoA + NADP+ <=> Caffeoyl-CoA + NADPH + H+ (R01941, EC 1.2.1.44). Catalysed by cinnamoyl-CoA reductase: 120086819, 120089690, 120089691, 120091358, 120091417.
- Caffeic aldehyde <=> Caffeyl alcohol. Caffeic aldehyde + NADPH + H+ <=> Caffeyl alcohol + NADP+ (R06571, EC 1.1.1.195). Catalysed by cinnamyl-alcohol dehydrogenase: 120068591, ATCAD4, 120078707, 120087207, 120087808, 120089263.
- Caffeyl alcohol <=> Coniferyl alcohol. Caffeyl alcohol + S-Adenosyl-L-methionine <=> Coniferyl alcohol + S-Adenosyl-L-homocysteine (R06575, EC 2.1.1.68). Catalysed by caffeic acid 3-O-methyltransferase / acetylserotonin O-methyltransferase / flavone 3'-O-methyltransferase: OMT1, 120089696, 120090274, 120090551, 120091798.
- Coniferyl alcohol <=> Coniferin. UDP-glucose + Coniferyl alcohol <=> UDP + Coniferin (R02594, EC 2.4.1.111). Catalysed by coniferyl-alcohol glucosyltransferase: 120072307, 120074156, 120074712.
- Coniferyl alcohol <=> Guaiacyl lignin (R02596, EC 1.11.1.7). Catalysed by peroxidase: 120067101, 120067870, 120068301, 120068580, 120069282, 120069284, 120070034, 120070184, 120071797, 120072007, 120072008, 120072540, 120072717, 120072905, 120072914, 120072928, 120074223, 120074266, 120075944, 120076232, 120076346, 120076495, PER64, 120076697, 120077467, 120077578, 120078144, 120078255, 120078459, 120078614, 120078704, 120079044, 120081121, 120081818, 120082048, 120082395, RHS18, PRXR1, 120083601, 120083624, 120083832, 120084544, 120084578, 120084580, 120085328, 120085380, 120087151, 120087220, 120087269, 120087275, 120087579, 120087856, 120088325, 120088546, 120088559, 120088602, 120088645, 120088651, 120088665, 120088670, 120088737, 120088822, 120088879, 120089207, 120089289, 120089309, 120089510, 120090461, 120091308, 120092078, 120092970; peroxiredoxin 6: PER1.
- Coniferyl alcohol <=> 5-Hydroxyconiferyl alcohol. Coniferyl alcohol + NADPH + H+ + Oxygen <=> 5-Hydroxyconiferyl alcohol + NADP+ + H2O (R06573, EC 1.14.13.-). Catalysed by ferulate-5-hydroxylase: 120074482, 120078529.
- Caffeic aldehyde <=> Coniferyl aldehyde. Caffeic aldehyde + S-Adenosyl-L-methionine <=> Coniferyl aldehyde + S-Adenosyl-L-homocysteine (R06574, EC 2.1.1.68). Catalysed by caffeic acid 3-O-methyltransferase / acetylserotonin O-methyltransferase / flavone 3'-O-methyltransferase: OMT1, 120089696, 120090274, 120090551, 120091798.
- Coniferyl aldehyde <=> Ferulate. Coniferyl aldehyde + H2O + NAD+ <=> Ferulate + NADH + H+ (R05700, EC 1.2.1.68). Catalysed by coniferyl-aldehyde dehydrogenase: ALDH2C4 (120071508).
- Coniferyl aldehyde <=> Ferulate. Coniferyl aldehyde + H2O + NADP+ <=> Ferulate + NADPH + H+ (R05701, EC 1.2.1.68). Catalysed by coniferyl-aldehyde dehydrogenase: ALDH2C4.
- 4-Coumaryl alcohol <=> 4-Hydroxycinnamyl alcohol 4-D-glucoside. UDP-glucose + 4-Coumaryl alcohol <=> UDP + 4-Hydroxycinnamyl alcohol 4-D-glucoside (R04005, EC 2.4.1.111). Catalysed by coniferyl-alcohol glucosyltransferase: 120072307, 120074156, 120074712.
- 4-Coumaryl alcohol <=> p-Hydroxyphenyl lignin (R04007, EC 1.11.1.7). Catalysed by peroxidase: 120067101, 120067870, 120068301, 120068580, 120069282, 120069284, 120070034, 120070184, 120071797, 120072007, 120072008, 120072540, 120072717, 120072905, 120072914, 120072928, 120074223, 120074266, 120075944, 120076232, 120076346, 120076495, PER64, 120076697, 120077467, 120077578, 120078144, 120078255, 120078459, 120078614, 120078704, 120079044, 120081121, 120081818, 120082048, 120082395, RHS18, PRXR1, 120083601, 120083624, 120083832, 120084544, 120084578, 120084580, 120085328, 120085380, 120087151, 120087220, 120087269, 120087275, 120087579, 120087856, 120088325, 120088546, 120088559, 120088602, 120088645, 120088651, 120088665, 120088670, 120088737, 120088822, 120088879, 120089207, 120089289, 120089309, 120089510, 120090461, 120091308, 120092078, 120092970; peroxiredoxin 6: PER1.
- 5-O-Caffeoylshikimic acid <=> Caffeate. 5-O-Caffeoylshikimic acid + H2O <=> Caffeate + Shikimate (R10701, EC 3.1.1.-). Catalysed by caffeoylshikimate esterase: LYSOPL2 (120067112), 120079903, 120080859, 120083215, 120091171, 120092517.
- Sinapoyl aldehyde <=> Sinapoyl-CoA. Sinapoyl aldehyde + CoA + NADP+ <=> Sinapoyl-CoA + NADPH + H+ (R02220, EC 1.2.1.44). Catalysed by cinnamoyl-CoA reductase: 120086819, 120089690, 120089691, 120091358, 120091417.
- Sinapoyl aldehyde <=> Sinapate. Sinapoyl aldehyde + NAD+ + H2O <=> Sinapate + NADH + H+ (R07441, EC 1.2.1.68). Catalysed by coniferyl-aldehyde dehydrogenase: ALDH2C4.
- Sinapoyl aldehyde <=> Sinapate. Sinapoyl aldehyde + NADP+ + H2O <=> Sinapate + NADPH + H+ (R07442, EC 1.2.1.68). Catalysed by coniferyl-aldehyde dehydrogenase: ALDH2C4.
- Geranylgeranyl diphosphate <=> Phytyl diphosphate. Geranylgeranyl diphosphate + 3 H+ + 3 NADPH <=> Phytyl diphosphate + 3 NADP+ (R02063, EC 1.3.1.83). Catalysed by geranylgeranyl diphosphate/geranylgeranyl-bacteriochlorophyllide a reductase: 120071403, 120088075.
- Geranylgeranyl diphosphate <=> all-trans-Nonaprenyl diphosphate. Geranylgeranyl diphosphate + 5 Isopentenyl diphosphate <=> all-trans-Nonaprenyl diphosphate + 5 Diphosphate (R09251, EC 2.5.1.85). Catalysed by all-trans-nonaprenyl-diphosphate synthase: 120086134.
- ent-7alpha-Hydroxykaur-16-en-19-oic acid <=> 6beta,7beta-Dihydroxykaurenoic acid. ent-7alpha-Hydroxykaur-16-en-19-oic acid + [Reduced NADPH---hemoprotein reductase] + Oxygen <=> 6beta,7beta-Dihydroxykaurenoic acid + [Oxidized NADPH---hemoprotein reductase] + H2O (R06296, EC 1.14.14.107). Catalysed by ent-kaurenoic acid monooxygenase: 120069265, 120070042, 120087126, 120089459, 120091820, 120092881.

Name of this pathway: Biosynthesis of secondary metabolites - Benincasa hispida (wax gourd)
KEGG pathway bhj01110
